Phosphatidylethanolamine Biosynthesis PE(20:3(8Z,11Z,14Z)/24:1(15Z)) (SMP0082595, PW083613)

Organism: Bos taurus
Category: Metabolite Pathway / Metabolic
Propagated by homology from SMP0015547

Summary
Phosphatidylethanolamines (PE) are a class of phospholipids that incorporate a phosphoric acid headgroup into a diacylglycerol backbone. They are the second most abundant phospholipid in eukaryotic cell membranes, and contrary to phosphatidylcholine, it is concentrated with phosphatidylserine in the cell membrane's inner leaflet. In the visualization, all enzymes that are dark green in colour are membrane-localized. The first pathway synthesizes phosphatidylethanolamine from ethanolamine via the Kennedy pathway. First, the cytosol-localized enzyme choline/ethanolamine kinase catalyzes the conversion of choline into phosphocholine. Second, choline-phosphate cytidylyltransferase, localized to the endoplasmic reticulum membrane, catalyzes the conversion of phosphocholine to CDP-choline. Last, choline/ethanolaminephosphotransferase catalyzes phosphatidylcholine biosynthesis from CDP-choline. It requires either magnesium or manganese ions as cofactors. Phosphatidylethanolamine is also synthesized from phosphatidylserine at the mitochondrial inner membrane by phosphatidylserine decarboxylase. Phosphatidylserine, itself, is synthesized using a base-exchange reaction with phosphatidylcholine. This reaction is catalyzed by phosphatidylserine synthase which is located in the endoplasmic reticulum membrane.

Steps
1. L-Serine + PC(20:3(8Z,11Z,14Z)/24:1(15Z)) => PS(20:3(8Z,11Z,14Z)/24:1(15Z)) + Choline; catalysed by Phosphatidylserine synthase 1 (PTDSS1); EC 2.7.8.-
2. Transport: PS(20:3(8Z,11Z,14Z)/24:1(15Z)) [Endoplasmic Reticulum Membrane] => PS(20:3(8Z,11Z,14Z)/24:1(15Z)) [Mitochondrial Inner Membrane]
3. PS(20:3(8Z,11Z,14Z)/24:1(15Z)) => PE(20:3(8Z,11Z,14Z)/24:1(15Z)) + Carbon dioxide; catalysed by Phosphatidylserine decarboxylase proenzyme, mitochondrial (PISD)
4. Transport: PE(20:3(8Z,11Z,14Z)/24:1(15Z)) [Endoplasmic Reticulum Membrane] => PE(20:3(8Z,11Z,14Z)/24:1(15Z)) [Mitochondrial Inner Membrane]
5. Ethanolamine + Adenosine triphosphate => Adenosine diphosphate + Hydrogen Ion + O-Phosphoethanolamine; catalysed by Choline kinase alpha (CHKA); EC 2.7.1.82
6. Cytidine triphosphate + O-Phosphoethanolamine => CDP-Ethanolamine + Pyrophosphate; catalysed by Ethanolamine-phosphate cytidylyltransferase (PCYT2); EC 2.7.7.14
7. CDP-Ethanolamine + DG(20:3(8Z,11Z,14Z)/24:1(15Z)/0:0) => Cytidine monophosphate + PE(20:3(8Z,11Z,14Z)/24:1(15Z)); catalysed by Ethanolaminephosphotransferase 1 (SELENOI)

Linked pathways
Phosphatidylcholine Biosynthesis via PC(20:3(8Z,11Z,14Z)/24:1(15Z))

Proteins
Phosphatidylserine decarboxylase proenzyme, mitochondrial (PISD, Q58DH2); Ethanolamine-phosphate cytidylyltransferase (PCYT2, Q5EA75); Choline kinase alpha (CHKA, F1MI39); Phosphatidylserine synthase 1 (PTDSS1, Q2KHY9); Ethanolaminephosphotransferase 1 (SELENOI, Q17QM4)

Metabolites
Adenosine diphosphate; Adenosine triphosphate; CDP-Ethanolamine; Carbon dioxide; Choline; Cytidine monophosphate; Cytidine triphosphate; DG(20:3(8Z,11Z,14Z)/24:1(15Z)/0:0); Ethanolamine; Hydrogen Ion; L-Serine; O-Phosphoethanolamine; PC(20:3(8Z,11Z,14Z)/24:1(15Z)); PE(20:3(8Z,11Z,14Z)/24:1(15Z)); PS(20:3(8Z,11Z,14Z)/24:1(15Z)); Pyrophosphate

References
PMID 19393038, PMID 16305752, PMID 6859873